Arginine and proline metabolism in an organism or community that the file does not name
Subsystem of JB_bin_5_pep (JianfengLiu1/Biohydrogen_GEMs_iMeta), a genome-scale metabolic model of an organism or community that the file does not name. It holds 13 reactions and 4 genes.
The model file names no subsystems; reactions are grouped by the subsystem or pathway that their identifiers have in BiGG, VMH, KEGG or MetaCyc, so a group may be only a fragment of its pathway.

1. Argininosuccinate synthase (ARGSS), EC 6.3.4.5
   L-Aspartate + ATP + L-Citrulline → AMP + N(omega)-(L-Arginino)succinate + H+ + Diphosphate  (cytosol)
   Genes: JB_bin_5_GM000343

2. Argininosuccinate lyase (ARGSL), EC 4.3.2.1
   N(omega)-(L-Arginino)succinate ⇌ L-Arginine + Fumarate  (cytosol)
   Genes: JB_bin_5_GM000343

3. Carbamoyl-phosphate synthase (glutamine-hydrolysing) (CBPS), EC 6.3.5.5
   2 ATP + L-Glutamine + H2O + Bicarbonate → 2 ADP + Carbamoyl phosphate + L-Glutamate + 2 H+ + Phosphate  (cytosol)
   Genes: JB_bin_5_GM000392

4. Glutamate 5-kinase (GLU5K), EC 2.7.2.11
   ATP + L-Glutamate → ADP + L-Glutamate 5-phosphate  (cytosol)
   Genes: JB_bin_5_GM000302

5. Glutamate-5-semialdehyde dehydrogenase (G5SD), EC 1.2.1.41
   L-Glutamate 5-phosphate + H+ + NADPH → L-Glutamate 5-semialdehyde + NADP+ + Phosphate  (cytosol)

6. L-glutamate 5-semialdehyde dehydratase (spontaneous) (G5SADs)
   L-Glutamate 5-semialdehyde → 1-Pyrroline-5-carboxylate + H2O + H+  (cytosol)
   Genes: none (spontaneous)

7. Pyrroline-5-carboxylate reductase (P5CR), EC 1.5.1.2
   1-Pyrroline-5-carboxylate + 2 H+ + NADPH → NADP+ + L-Proline  (cytosol)
   Genes: JB_bin_5_GM000305

8. Pyrroline-5-carboxylate reductase(nadh) (P5CRx), EC 1.5.1.2, 1.5.99.8
   1-Pyrroline-5-carboxylate + 2 H+ + NADH → NAD+ + L-Proline  (cytosol)
   Genes: JB_bin_5_GM000305

9. Acetylornithine transaminase (ACOTA), EC 2.6.1.11
   N2-Acetyl-L-ornithine + 2-Oxoglutarate ⇌ N-Acetyl-L-glutamate 5-semialdehyde + L-Glutamate  (cytosol)

10. N-acetyl-g-glutamyl-phosphate reductase (AGPR), EC 1.2.1.38
   N-Acetyl-L-glutamate 5-semialdehyde + NADP+ + Phosphate ⇌ N-Acetyl-L-glutamyl 5-phosphate + H+ + NADPH  (cytosol)

11. L hydroxyproline reductase  NAD (HPROa), EC 1.5.1.12, 1.5.1.2
   L 1 Pyrroline 3 hydroxy 5 carboxylate + 2 H+ + NADH → Trans 4 Hydroxy L proline + NAD+  (cytosol)
   Genes: JB_bin_5_GM000305

12. L hydroxyproline reductase  NADP (HPROb), EC 1.5.1.12, 1.5.1.2
   L 1 Pyrroline 3 hydroxy 5 carboxylate + 2 H+ + NADPH ⇌ Trans 4 Hydroxy L proline + NADP+  (cytosol)
   Genes: JB_bin_5_GM000305

13. Trans-4-Hydroxy-L-proline:NAD+ 5-oxidoreductase Arginine and proline metabolism EC:1.5.1.2 (HPROx), EC 1.5.1.12
   Trans 4 Hydroxy L proline + NAD+ ⇌ L 1 Pyrroline 3 hydroxy 5 carboxylate + 2 H+ + NADH  (cytosol)
   Genes: JB_bin_5_GM000305